One subsystem of AGORA2 Enterococcus faecium E1590, a genome-scale metabolic model of Enterococcus faecium E1590, version 2.01: 112 reactions and 20 genes.

1. 14-methyl-hexa-decanoyl-ACP[acyl-carrier-protein] transferase, EC 2.3.1.180
   14-methyl-hexa-decanoyl-ACP + CoA ⇌ acyl carrier protein + fa12coa,Anteiso-C17:0 CoA Anteisoheptadecanoyl-CoA  (cytosol)
   Genes: OIE_RS16160 or OIE_RS06850

2. 2-methylbutanoyl-CoA[acyl-carrier-protein] transferase, EC 2.3.1.180
   2-methylbutanoyl-CoA(4-) + acyl carrier protein ⇌ 2-methylbutanoyl-ACP,2-methylbutyryl-ACP + CoA  (cytosol)
   Genes: OIE_RS06850 or OIE_RS16160

3. 12-methyl-tetra-decanoyl-ACP[acyl-carrier-protein] transferase, EC 2.3.1.180
   12-methyl-tetra-decanoyl-ACP + CoA ⇌ acyl carrier protein + fa4coa,Anteiso-C15:0 CoA Anteisopentadecanoyl-CoA  (cytosol)
   Genes: OIE_RS06850 or OIE_RS16160

4. 2-methylpropionyl-CoA[acyl-carrier-protein] transferase, EC 2.3.1.180
   acyl carrier protein + isobutyryl-CoA(4-) ⇌ 2-methylpropionyl-ACP,isobutyryl-ACP + CoA  (cytosol)
   Genes: OIE_RS06850 or OIE_RS16160

5. 14-methyl-pentadecanoyl-ACP[acyl-carrier-protein] transferase, EC 2.3.1.180
   14-methyl-pentadecanoyl-ACP + CoA ⇌ acyl carrier protein + fa6coa,Iso-C16:0 CoA Isohexadecanoyl-CoA  (cytosol)
   Genes: OIE_RS06850 or OIE_RS16160

6. 15-methyl-hexa-decanoyl-ACP[acyl-carrier-protein] transferase, EC 2.3.1.180
   15-methyl-hexa-decanoyl-ACP + CoA ⇌ acyl carrier protein + fa11coa, Iso-C17:0 CoA Isoheptadecanoyl-CoA  (cytosol)
   Genes: OIE_RS06850 or OIE_RS16160

7. 13-methyl-tetra-decanoyl-ACP[acyl-carrier-protein] transferase, EC 2.3.1.180
   13-methyl-tetra-decanoyl-ACP + CoA ⇌ acyl carrier protein + fa3coa,Iso-C15:0 CoA Isopentadecanoyl-CoA  (cytosol)
   Genes: OIE_RS16160 or OIE_RS06850

8. 12-methyl-tridecanoyl-ACP[acyl-carrier-protein] transferase, EC 2.3.1.180
   12-methyl-tridecanoyl-ACP + CoA ⇌ acyl carrier protein + fa1coa,Iso-C14:0 CoA Isotetradecanoyl-CoA  (cytosol)
   Genes: OIE_RS16160 or OIE_RS06850

9. 3-methylbutanoyl-CoA[acyl-carrier-protein] transferase, EC 2.3.1.180
   acyl carrier protein + Isovaleryl-CoA ⇌ 3-methylbutanoyl-ACP,isovaleryl-ACP + CoA  (cytosol)
   Genes: OIE_RS16160 or OIE_RS06850

10. hexadecanoyl-ACP[acyl-carrier-protein] transferase, EC 2.3.1.180
   CoA + Palmitoyl-ACP (n-C16:0ACP) ⇌ acyl carrier protein + Palmitoyl-CoA (n-C16:0CoA)  (cytosol)
   Genes: OIE_RS06850 or OIE_RS16160

11. stearyl-ACP[acyl-carrier-protein] transferase, EC 2.3.1.180
   CoA + Octadecanoyl-ACP (n-C18:0ACP) ⇌ acyl carrier protein + Stearoyl-CoA (n-C18:0CoA)  (cytosol)
   Genes: OIE_RS16160 or OIE_RS06850

12. tetradecanoyl-ACP[acyl-carrier-protein] transferase, EC 2.3.1.180
   CoA + Myristoyl-ACP (n-C14:0ACP) ⇌ acyl carrier protein + Tetradecanoyl-CoA (n-C14:0CoA)  (cytosol)
   Genes: OIE_RS06850 or OIE_RS16160

13. myristoyl-1-acylglycerol-3-phosphate O-acyltransferase, EC 2.3.1.51
   1-tetradecanoyl-sn-glycerol 3-phosphate + Tetradecanoyl-CoA (n-C14:0CoA) → CoA + 1,2-ditetradecanoyl-sn-glycerol 3-phosphate  (cytosol)
   Genes: OIE_RS17865

14. CDP-diacylglycerol synthetase (n-C14:0), EC 2.7.7.41
   CTP + H+ + 1,2-ditetradecanoyl-sn-glycerol 3-phosphate → CDP-1,2-ditetradecanoylglycerol + Diphosphate  (cytosol)
   Genes: OIE_RS08675

15. Phosphatidylglycerol synthase (n-C14:0), EC 2.7.8.5
   CDP-1,2-ditetradecanoylglycerol + Glycerol 3-phosphate → CMP + H+ + Phosphatidylglycerophosphate (ditetradecanoyl, n-C14:0)  (cytosol)
   Genes: OIE_RS16315 or OIE_RS18770

16. stearoyl-1-acylglycerol-3-phosphate O-acyltransferase, EC 2.3.1.51
   1-octadecanoyl-sn-glycerol 3-phosphate + Stearoyl-CoA (n-C18:0CoA) → CoA + 1,2-dioctadecanoyl-sn-glycerol 3-phosphate  (cytosol)
   Genes: OIE_RS17865

17. CDP-diacylglycerol synthetase (n-C18:0), EC 2.7.7.41
   CTP + H+ + 1,2-dioctadecanoyl-sn-glycerol 3-phosphate → CDP-1,2-dioctadecanoylglycerol + Diphosphate  (cytosol)
   Genes: OIE_RS08675

18. Phosphatidylglycerol synthase (n-C18:0), EC 2.7.8.5
   CDP-1,2-dioctadecanoylglycerol + Glycerol 3-phosphate → CMP + H+ + Phosphatidylglycerophosphate (dioctadecanoyl, n-C18:0)  (cytosol)
   Genes: OIE_RS18770 or OIE_RS16315

19. phosphatidylglycerol phosphate phosphatase (n-C18:0), EC 3.1.3.27
   H2O + Phosphatidylglycerophosphate (dioctadecanoyl, n-C18:0) → Phosphatidylglycerol (dioctadecanoyl, n-C18:0) + phosphate  (cytosol)

20. stearoyl-cardiolipin synthase, EC 2.7.8.-
   2 Phosphatidylglycerol (dioctadecanoyl, n-C18:0) ⇌ cardiolipin (tetraoctadecanoyl, n-C18:0) + Glycerol  (cytosol)
   Genes: OIE_RS11875 or OIE_RS09735

21. myristoyl-cardiolipin synthase, EC 2.7.8.-
   2 Phosphatidylglycerol (ditetradecanoyl, n-C14:0) ⇌ cardiolipin (tetratetradecanoyl, n-C14:0) + Glycerol  (cytosol)
   Genes: OIE_RS09735 or OIE_RS11875

22. palmitoyl-cardiolipin synthase, EC 2.7.8.-
   2 Phosphatidylglycerol (dihexadecanoyl, n-C16:0) ⇌ cardiolipin (tetrahexadecanoyl, n-C16:0) + Glycerol  (cytosol)
   Genes: OIE_RS09735 or OIE_RS11875

23. anteisopentadecanoyl-cardiolipin synthase, EC 2.7.8.-
   2 Phosphatidylglycerol (12-methyl-tetradecanoyl, anteiso-C15) ⇌ cardiolipin (12-methyl-tetradecanoyl, anteiso-C15) + Glycerol  (cytosol)
   Genes: OIE_RS11875 or OIE_RS09735

24. anteisoheptadecanoyl-cardiolipin synthase, EC 2.7.8.-
   2 Phosphatidylglycerol (14-methyl-hexadecanoyl, anteiso-C17) ⇌ cardiolipin (14-methyl-hexadecanoyl, anteiso-C17) + Glycerol  (cytosol)
   Genes: OIE_RS11875 or OIE_RS09735

25. isotetradecanoyl-cardiolipin synthase, EC 2.7.8.-
   2 Phosphatidylglycerol (12-methyltridecanoyl, iso-C14) ⇌ cardiolipin (12-methyl-tridecanoyl, iso-C14) + Glycerol  (cytosol)
   Genes: OIE_RS11875 or OIE_RS09735

26. isopentadecanoyl-cardiolipin synthase, EC 2.7.8.-
   2 Phosphatidylglycerol (13-methyltetradecanoyl, iso-C15) ⇌ cardiolipin (13-methyl-tetradecanoyl, iso-C15) + Glycerol  (cytosol)
   Genes: OIE_RS09735 or OIE_RS11875

27. isohexadecanoyl-cardiolipin synthase, EC 2.7.8.-
   2 Phosphatidylglycerol (14-methylpentadecanoyl, iso-C16) ⇌ cardiolipin (14-methyl-pentadecanoyl, iso-C16) + Glycerol  (cytosol)
   Genes: OIE_RS09735 or OIE_RS11875

28. isoheptadecanoyl-cardiolipin synthase, EC 2.7.8.-
   2 Phosphatidylglycerol (15-methyl-hexadecanoyl, iso-C17) ⇌ cardiolipin (15-methyl-hexadecanoyl, iso-C17) + Glycerol  (cytosol)
   Genes: OIE_RS11875 or OIE_RS09735

29. Glycerol dehydrogenase, EC 1.1.1.6
   Glycerol + NAD+ → glycerone + H+ + NADH  (cytosol)
   Genes: OIE_RS14020

30. Glycerol Kinase, EC 2.7.1.30
   ATP + Glycerol → ADP + Glycerol 3-phosphate + H+  (cytosol)
   Genes: OIE_RS16295

31. glycerol-3-phosphate acyltransferase (C12:0), EC 2.3.1.15
   Dodecanoyl-ACP (n-C12:0ACP) + Glycerol 3-phosphate → 1-acyl-sn-glycerol 3-phosphate(2-) + acyl carrier protein  (cytosol)
   Genes: OIE_RS12225 and OIE_RS15005

32. 1-tetradecanoyl-sn-glycerol 3-phosphate O-acyltransferase (n-C12:0), EC 2.3.1.51
   1-acyl-sn-glycerol 3-phosphate(2-) + Dodecanoyl-ACP (n-C12:0ACP) → acyl carrier protein + 1,2-didodecanoyl-sn-glycerol 3-phosphate  (cytosol)
   Genes: OIE_RS17865

33. CDP-diacylglycerol synthetase (n-C12:0), EC 2.7.7.41
   CTP + H+ + 1,2-didodecanoyl-sn-glycerol 3-phosphate → CDP-1,2-didodecanoylglycerol + Diphosphate  (cytosol)
   Genes: OIE_RS08675

34. Phosphatidylglycerol synthase (n-C12:0), EC 2.7.8.5
   CDP-1,2-didodecanoylglycerol + Glycerol 3-phosphate → CMP + H+ + Phosphatidylglycerophosphate (didodecanoyl, n-C12:0)  (cytosol)
   Genes: OIE_RS16315 or OIE_RS18770

35. glycerol-3-phosphate acyltransferase (C14:0), EC 2.3.1.15
   Glycerol 3-phosphate + Myristoyl-ACP (n-C14:0ACP) → 1-tetradecanoyl-sn-glycerol 3-phosphate + acyl carrier protein  (cytosol)
   Genes: OIE_RS15005 and OIE_RS12225

36. 1-tetradecanoyl-sn-glycerol 3-phosphate O-acyltransferase (n-C14:0), EC 2.3.1.51
   1-tetradecanoyl-sn-glycerol 3-phosphate + Myristoyl-ACP (n-C14:0ACP) → acyl carrier protein + 1,2-ditetradecanoyl-sn-glycerol 3-phosphate  (cytosol)
   Genes: OIE_RS17865

37. glycerol-3-phosphate acyltransferase (C14:1), EC 2.3.1.15
   Glycerol 3-phosphate + cis-tetradec-7-enoyl-[acyl-carrier protein] (n-C14:1) → 1-tetradec-7-enoyl-sn-glycerol 3-phosphate + acyl carrier protein  (cytosol)
   Genes: OIE_RS12225 and OIE_RS15005

38. 1-tetradec-7-enoyl-sn-glycerol 3-phosphate O-acyltransferase (n-C14:1), EC 2.3.1.51
   1-tetradec-7-enoyl-sn-glycerol 3-phosphate + cis-tetradec-7-enoyl-[acyl-carrier protein] (n-C14:1) → acyl carrier protein + 1,2-ditetradec-7-enoyl-sn-glycerol 3-phosphate  (cytosol)
   Genes: OIE_RS17865

39. CDP-diacylglycerol synthetase (n-C14:1), EC 2.7.7.41
   CTP + H+ + 1,2-ditetradec-7-enoyl-sn-glycerol 3-phosphate → CDP-1,2-ditetradec-7-enoylglycerol + Diphosphate  (cytosol)
   Genes: OIE_RS08675

40. Phosphatidylglycerol synthase (n-C14:1), EC 2.7.8.5
   CDP-1,2-ditetradec-7-enoylglycerol + Glycerol 3-phosphate → CMP + H+ + Phosphatidylglycerophosphate (ditetradec-7-enoyl, n-C14:1)  (cytosol)
   Genes: OIE_RS16315 or OIE_RS18770

41. glycerol-3-phosphate acyltransferase (C16:0), EC 2.3.1.15
   Glycerol 3-phosphate + Palmitoyl-ACP (n-C16:0ACP) → 1-hexadecanoyl-sn-glycerol 3-phosphate + acyl carrier protein  (cytosol)
   Genes: OIE_RS12225 and OIE_RS15005

42. palmitoyl-1-acylglycerol-3-phosphate O-acyltransferase, EC 2.3.1.51
   1-hexadecanoyl-sn-glycerol 3-phosphate + Palmitoyl-CoA (n-C16:0CoA) → CoA + 1,2-dihexadecanoyl-sn-glycerol 3-phosphate  (cytosol)
   Genes: OIE_RS17865

43. CDP-diacylglycerol synthetase (n-C16:0), EC 2.7.7.41
   CTP + H+ + 1,2-dihexadecanoyl-sn-glycerol 3-phosphate → CDP-1,2-dihexadecanoylglycerol + Diphosphate  (cytosol)
   Genes: OIE_RS08675

44. Phosphatidylglycerol synthase (n-C16:0), EC 2.7.8.5
   CDP-1,2-dihexadecanoylglycerol + Glycerol 3-phosphate → CMP + H+ + Phosphatidylglycerophosphate (dihexadecanoyl, n-C16:0)  (cytosol)
   Genes: OIE_RS18770 or OIE_RS16315

45. 1-hexadecanoyl-sn-glycerol 3-phosphate O-acyltransferase (n-C16:0), EC 2.3.1.51
   1-hexadecanoyl-sn-glycerol 3-phosphate + Palmitoyl-ACP (n-C16:0ACP) → acyl carrier protein + 1,2-dihexadecanoyl-sn-glycerol 3-phosphate  (cytosol)
   Genes: OIE_RS17865

46. glycerol-3-phosphate acyltransferase (C16:1), EC 2.3.1.15
   Glycerol 3-phosphate + cis-hexadec-9-enoyl-[acyl-carrier protein] (n-C16:1) → 1-hexadec-9-enoyl-sn-glycerol 3-phosphate + acyl carrier protein  (cytosol)
   Genes: OIE_RS12225 and OIE_RS15005

47. 1-hexadec-7-enoyl-sn-glycerol 3-phosphate O-acyltransferase (n-C16:1), EC 2.3.1.51
   1-hexadec-9-enoyl-sn-glycerol 3-phosphate + cis-hexadec-9-enoyl-[acyl-carrier protein] (n-C16:1) → acyl carrier protein + 1,2-dihexadec-9-enoyl-sn-glycerol 3-phosphate  (cytosol)
   Genes: OIE_RS17865

48. CDP-diacylglycerol synthetase (n-C16:1), EC 2.7.7.41
   CTP + H+ + 1,2-dihexadec-9-enoyl-sn-glycerol 3-phosphate → CDP-1,2-dihexadec-9-enoylglycerol + Diphosphate  (cytosol)
   Genes: OIE_RS08675

49. Phosphatidylglycerol synthase (n-C16:1), EC 2.7.8.5
   CDP-1,2-dihexadec-9-enoylglycerol + Glycerol 3-phosphate → CMP + H+ + Phosphatidylglycerophosphate (dihexadec-9-enoyl, n-C16:1)  (cytosol)
   Genes: OIE_RS16315 or OIE_RS18770

50. glycerol-3-phosphate acyltransferase (C18:0), EC 2.3.1.15
   Glycerol 3-phosphate + Octadecanoyl-ACP (n-C18:0ACP) → 1-octadecanoyl-sn-glycerol 3-phosphate + acyl carrier protein  (cytosol)
   Genes: OIE_RS12225 and OIE_RS15005

51. 1-octadecanoyl-sn-glycerol 3-phosphate O-acyltransferase (n-C18:0), EC 2.3.1.51
   1-octadecanoyl-sn-glycerol 3-phosphate + Octadecanoyl-ACP (n-C18:0ACP) → acyl carrier protein + 1,2-dioctadecanoyl-sn-glycerol 3-phosphate  (cytosol)
   Genes: OIE_RS17865

52. glycerol-3-phosphate acyltransferase (C18:1), EC 2.3.1.15
   Glycerol 3-phosphate + cis-octadec-11-enoyl-[acyl-carrier protein] (n-C18:1) → 1-octadec-11-enoyl-sn-glycerol 3-phosphate + acyl carrier protein  (cytosol)
   Genes: OIE_RS15005 and OIE_RS12225

53. 1-octadec-7-enoyl-sn-glycerol 3-phosphate O-acyltransferase (n-C18:1), EC 2.3.1.51
   1-octadec-11-enoyl-sn-glycerol 3-phosphate + cis-octadec-11-enoyl-[acyl-carrier protein] (n-C18:1) → acyl carrier protein + 1,2-dioctadec-11-enoyl-sn-glycerol 3-phosphate  (cytosol)
   Genes: OIE_RS17865

54. CDP-diacylglycerol synthetase (n-C18:1), EC 2.7.7.41
   CTP + H+ + 1,2-dioctadec-11-enoyl-sn-glycerol 3-phosphate → CDP-1,2-dioctadec-11-enoylglycerol + Diphosphate  (cytosol)
   Genes: OIE_RS08675

55. Phosphatidylglycerol synthase (n-C18:1), EC 2.7.8.5
   CDP-1,2-dioctadec-11-enoylglycerol + Glycerol 3-phosphate → CMP + H+ + Phosphatidylglycerophosphate (dioctadec-11-enoyl, n-C18:1)  (cytosol)
   Genes: OIE_RS16315 or OIE_RS18770

56. anteisopentadecanoyl-glycerol-3-phosphate O-acyltransferase, EC 2.3.1.15
   fa4coa,Anteiso-C15:0 CoA Anteisopentadecanoyl-CoA + Glycerol 3-phosphate + H+ → 1-anteisopentadecanoyl-sn-glycerol 3-phosphate (12-methyl-tetradecanoyl, anteiso-C15) + CoA  (cytosol)
   Genes: OIE_RS12225 and OIE_RS15005

57. anteisopentadecanoyl-1-acylglycerol-3-phosphate O-acyltransferase, EC 2.3.1.51
   1-anteisopentadecanoyl-sn-glycerol 3-phosphate (12-methyl-tetradecanoyl, anteiso-C15) + fa4coa,Anteiso-C15:0 CoA Anteisopentadecanoyl-CoA → CoA + H+ + 1,2-dianteisopentadecanoyl-sn-glycerol 3-phosphate (12-methyl-tetradecanoyl, anteiso-C15)  (cytosol)
   Genes: OIE_RS17865

58. anteisopentadecanoyl-phosphatidate cytidylyltransferase, EC 2.7.7.41
   CTP + H+ + 1,2-dianteisopentadecanoyl-sn-glycerol 3-phosphate (12-methyl-tetradecanoyl, anteiso-C15) → CDP-1,2-dianteisopentadecanoylglycerol (12-methyl-tetradecanoyl, anteiso-C15) + Diphosphate  (cytosol)
   Genes: OIE_RS08675

59. anteisopentadecanoyl-CDPdiacylglycerolsn-glycerol-3-phosphate 3-phosphatidyltransferase, EC 2.7.8.5
   CDP-1,2-dianteisopentadecanoylglycerol (12-methyl-tetradecanoyl, anteiso-C15) + Glycerol 3-phosphate → CMP + H+ + Phosphatidylglycerophosphate (12-methyl-tetradecanoyl, anteiso-C15)  (cytosol)
   Genes: OIE_RS16315 or OIE_RS18770

60. anteisoheptadecanoyl-glycerol-3-phosphate O-acyltransferase, EC 2.3.1.15
   fa12coa,Anteiso-C17:0 CoA Anteisoheptadecanoyl-CoA + Glycerol 3-phosphate → 1-anteisoheptadecanoyl-sn-glycerol 3-phosphate (14-methyl-hexadecanoyl, anteiso-C17) + CoA  (cytosol)
   Genes: OIE_RS15005 and OIE_RS12225

61. anteisoheptadecanoyl-1-acylglycerol-3-phosphate O-acyltransferase, EC 2.3.1.51
   1-anteisoheptadecanoyl-sn-glycerol 3-phosphate (14-methyl-hexadecanoyl, anteiso-C17) + fa12coa,Anteiso-C17:0 CoA Anteisoheptadecanoyl-CoA → CoA + 1,2-dianteisoheptadecanoyl-sn-glycerol 3-phosphate (14-methyl-hexadecanoyl, anteiso-C17)  (cytosol)
   Genes: OIE_RS17865

62. anteisoheptadecanoyl-phosphatidate cytidylyltransferase, EC 2.7.7.41
   CTP + H+ + 1,2-dianteisoheptadecanoyl-sn-glycerol 3-phosphate (14-methyl-hexadecanoyl, anteiso-C17) → CDP-1,2-dianteisoheptadecanoylglycerol (14-methyl-hexadecanoyl, anteiso-C17) + Diphosphate  (cytosol)
   Genes: OIE_RS08675

63. anteisoheptadecanoyl-CDPdiacylglycerolsn-glycerol-3-phosphate 3-phosphatidyltransferase, EC 2.7.8.5
   CDP-1,2-dianteisoheptadecanoylglycerol (14-methyl-hexadecanoyl, anteiso-C17) + Glycerol 3-phosphate → CMP + H+ + Phosphatidylglycerophosphate (14-methyl-hexadecanoyl, anteiso-C17)  (cytosol)
   Genes: OIE_RS16315 or OIE_RS18770

64. anteisoheptadecanoyl-Phosphatidylglycerophosphate phosphohydrolase, EC 3.1.3.27
   H2O + Phosphatidylglycerophosphate (14-methyl-hexadecanoyl, anteiso-C17) → Phosphatidylglycerol (14-methyl-hexadecanoyl, anteiso-C17) + phosphate  (cytosol)

65. anteisoheptadecanoyl-CDPdiacylglycerol-serine O-phosphatidyltransferase, EC 2.7.8.8
   CDP-1,2-dianteisoheptadecanoylglycerol (14-methyl-hexadecanoyl, anteiso-C17) + L-serine → CMP + H+ + Phosphatidylserine (14-methyl-hexadecanoyl, anteiso-C17)  (cytosol)

66. anteisoheptadecanoyl-phosphatidylserine decarboxylase, EC 4.1.1.65
   H+ + Phosphatidylserine (14-methyl-hexadecanoyl, anteiso-C17) → CO2 + Phosphatidylethanolamine (14-methyl-hexadecanoyl, anteiso-C17)  (cytosol)

67. anteisoheptadecanoyl-phosphatidic acid phosphatase, EC 3.1.3.4
   H2O + 1,2-dianteisoheptadecanoyl-sn-glycerol 3-phosphate (14-methyl-hexadecanoyl, anteiso-C17) → 1,2-Dianteisoheptadecanoyl-sn-glycerol + phosphate  (cytosol)

68. anteisoheptadecanoyl-UDP-glucosyltransferase (monoglucosyl)
   1,2-Dianteisoheptadecanoyl-sn-glycerol + UDPglucose ⇌ H+ + Monoglucosyl-1,2 dianteisoheptadecanoylglycerol + UDP  (cytosol)

69. anteisoheptadecanoyl-UDP-glucosyltransferase (diglucosyl)
   Monoglucosyl-1,2 dianteisoheptadecanoylglycerol + UDPglucose ⇌ Diglucosyl-1,2 dianteisoheptadecanoylglycerol + H+ + UDP  (cytosol)

70. anteisoheptadecanoyl-Diacylglycerol kinase, EC 2.7.1.107
   1,2-Dianteisoheptadecanoyl-sn-glycerol + ATP → ADP + H+ + 1,2-dianteisoheptadecanoyl-sn-glycerol 3-phosphate (14-methyl-hexadecanoyl, anteiso-C17)  (cytosol)
   Genes: OIE_RS09500

71. isotetradecanoyl-glycerol-3-phosphate O-acyltransferase, EC 2.3.1.15
   Glycerol 3-phosphate + H+ + fa1coa,Iso-C14:0 CoA Isotetradecanoyl-CoA → 1-isotetradecanoyl-sn-glycerol 3-phosphate (12-methyl-tridecanoyl, iso-C14) + CoA  (cytosol)
   Genes: OIE_RS12225 and OIE_RS15005

72. isotetradecanoyl-1-acylglycerol-3-phosphate O-acyltransferase, EC 2.3.1.51
   1-isotetradecanoyl-sn-glycerol 3-phosphate (12-methyl-tridecanoyl, iso-C14) + fa1coa,Iso-C14:0 CoA Isotetradecanoyl-CoA → CoA + H+ + 1,2-diisotetradecanoyl-sn-glycerol 3-phosphate (12-methyl-tridecanoyl, iso-C14)  (cytosol)
   Genes: OIE_RS17865

73. isotetradecanoyl-phosphatidate cytidylyltransferase, EC 2.7.7.41
   CTP + H+ + 1,2-diisotetradecanoyl-sn-glycerol 3-phosphate (12-methyl-tridecanoyl, iso-C14) → CDP-1,2-diisotetradecanoylglycerol (12-methyl-tridecanoyl, iso-C14) + Diphosphate  (cytosol)
   Genes: OIE_RS08675

74. isotetradecanoyl-CDPdiacylglycerolsn-glycerol-3-phosphate 3-phosphatidyltransferase, EC 2.7.8.5
   CDP-1,2-diisotetradecanoylglycerol (12-methyl-tridecanoyl, iso-C14) + Glycerol 3-phosphate → CMP + H+ + Phosphatidylglycerophosphate (12-methyltridecanoyl, iso-C14)  (cytosol)
   Genes: OIE_RS16315 or OIE_RS18770

75. isopentadecanoyl-glycerol-3-phosphate O-acyltransferase, EC 2.3.1.15
   Glycerol 3-phosphate + H+ + fa3coa,Iso-C15:0 CoA Isopentadecanoyl-CoA → 1-isopentadecanoyl-sn-glycerol 3-phosphate (13-methyl-tetradecanoyl, iso-C15) + CoA  (cytosol)
   Genes: OIE_RS15005 and OIE_RS12225

76. isopentadecanoyl-1-acylglycerol-3-phosphate O-acyltransferase, EC 2.3.1.51
   1-isopentadecanoyl-sn-glycerol 3-phosphate (13-methyl-tetradecanoyl, iso-C15) + fa3coa,Iso-C15:0 CoA Isopentadecanoyl-CoA → CoA + H+ + 1,2-diisopentadecanoyl-sn-glycerol 3-phosphate (13-methyl-tetradecanoyl, iso-C15)  (cytosol)
   Genes: OIE_RS17865

77. isopentadecanoyl-phosphatidate cytidylyltransferase, EC 2.7.7.41
   CTP + H+ + 1,2-diisopentadecanoyl-sn-glycerol 3-phosphate (13-methyl-tetradecanoyl, iso-C15) → CDP-1,2-diisopentadecanoylglycerol (13-methyl-tetradecanoyl, iso-C15) + Diphosphate  (cytosol)
   Genes: OIE_RS08675

78. isopentadecanoyl-CDPdiacylglycerolsn-glycerol-3-phosphate 3-phosphatidyltransferase, EC 2.7.8.5
   CDP-1,2-diisopentadecanoylglycerol (13-methyl-tetradecanoyl, iso-C15) + Glycerol 3-phosphate → CMP + H+ + Phosphatidylglycerophosphate (13-methyltetradecanoyl, iso-C15)  (cytosol)
   Genes: OIE_RS18770 or OIE_RS16315

79. isohexadecanoyl-glycerol-3-phosphate O-acyltransferase, EC 2.3.1.15
   Glycerol 3-phosphate + H+ + fa6coa,Iso-C16:0 CoA Isohexadecanoyl-CoA → 1-isohexadecanoyl-sn-glycerol 3-phosphate (14-methyl-pentadecanoyl, iso-C16) + CoA  (cytosol)
   Genes: OIE_RS15005 and OIE_RS12225

80. isohexadecanoyl-1-acylglycerol-3-phosphate O-acyltransferase, EC 2.3.1.51
   1-isohexadecanoyl-sn-glycerol 3-phosphate (14-methyl-pentadecanoyl, iso-C16) + fa6coa,Iso-C16:0 CoA Isohexadecanoyl-CoA → CoA + H+ + 1,2-diisohexadecanoyl-sn-glycerol 3-phosphate (14-methyl-pentadecanoyl, iso-C16)  (cytosol)
   Genes: OIE_RS17865

81. isohexadecanoyl-phosphatidate cytidylyltransferase, EC 2.7.7.41
   CTP + H+ + 1,2-diisohexadecanoyl-sn-glycerol 3-phosphate (14-methyl-pentadecanoyl, iso-C16) → CDP-1,2-diisohexadecanoylglycerol (14-methyl-pentadecanoyl, iso-C16) + Diphosphate  (cytosol)
   Genes: OIE_RS08675

82. isohexadecanoyl-CDPdiacylglycerolsn-glycerol-3-phosphate 3-phosphatidyltransferase, EC 2.7.8.5
   CDP-1,2-diisohexadecanoylglycerol (14-methyl-pentadecanoyl, iso-C16) + Glycerol 3-phosphate → CMP + H+ + Phosphatidylglycerophosphate (14-methylpentadecanoyl, iso-C16)  (cytosol)
   Genes: OIE_RS16315 or OIE_RS18770

83. isoheptadecanoyl-glycerol-3-phosphate O-acyltransferase, EC 2.3.1.15
   Glycerol 3-phosphate + fa11coa, Iso-C17:0 CoA Isoheptadecanoyl-CoA → 1-isoheptadecanoyl-sn-glycerol 3-phosphate (15-methyl-hexadecanoyl, iso-C17) + CoA  (cytosol)
   Genes: OIE_RS12225 and OIE_RS15005

84. isoheptadecanoyl-1-acylglycerol-3-phosphate O-acyltransferase, EC 2.3.1.51
   1-isoheptadecanoyl-sn-glycerol 3-phosphate (15-methyl-hexadecanoyl, iso-C17) + fa11coa, Iso-C17:0 CoA Isoheptadecanoyl-CoA → CoA + 1,2-diisoheptadecanoyl-sn-glycerol 3-phosphate (15-methyl-hexadecanoyl, iso-C17)  (cytosol)
   Genes: OIE_RS17865

85. isoheptadecanoyl-phosphatidate cytidylyltransferase, EC 2.7.7.41
   CTP + H+ + 1,2-diisoheptadecanoyl-sn-glycerol 3-phosphate (15-methyl-hexadecanoyl, iso-C17) → CDP-1,2-diisoheptadecanoylglycerol (15-methyl-hexadecanoyl, iso-C17) + Diphosphate  (cytosol)
   Genes: OIE_RS08675

86. isoheptadecanoyl-CDPdiacylglycerolsn-glycerol-3-phosphate 3-phosphatidyltransferase, EC 2.7.8.5
   CDP-1,2-diisoheptadecanoylglycerol (15-methyl-hexadecanoyl, iso-C17) + Glycerol 3-phosphate → CMP + H+ + Phosphatidylglycerophosphate (15-methyl-hexadecanoyl, iso-C17)  (cytosol)
   Genes: OIE_RS16315 or OIE_RS18770

87. isoheptadecanoyl-Phosphatidylglycerophosphate phosphohydrolase, EC 3.1.3.27
   H2O + Phosphatidylglycerophosphate (15-methyl-hexadecanoyl, iso-C17) → Phosphatidylglycerol (15-methyl-hexadecanoyl, iso-C17) + phosphate  (cytosol)

88. isoheptadecanoyl-CDPdiacylglycerol-serine O-phosphatidyltransferase, EC 2.7.8.8
   CDP-1,2-diisoheptadecanoylglycerol (15-methyl-hexadecanoyl, iso-C17) + L-serine → CMP + H+ + Phosphatidylserine (15-methyl-hexadecanoyl, iso-C17)  (cytosol)

89. isoheptadecanoyl-phosphatidylserine decarboxylase, EC 4.1.1.65
   H+ + Phosphatidylserine (15-methyl-hexadecanoyl, iso-C17) → CO2 + Phosphatidylethanolamine (15-methyl-hexadecanoyl, iso-C17)  (cytosol)

90. isoheptadecanoyl-phosphatidic acid phosphatase, EC 3.1.3.4
   H2O + 1,2-diisoheptadecanoyl-sn-glycerol 3-phosphate (15-methyl-hexadecanoyl, iso-C17) → 1,2-Diisoheptadecanoyl-sn-glycerol + phosphate  (cytosol)

91. isoheptadecanoyl-Diacylglycerol kinase, EC 2.7.1.107
   1,2-Diisoheptadecanoyl-sn-glycerol + ATP → ADP + H+ + 1,2-diisoheptadecanoyl-sn-glycerol 3-phosphate (15-methyl-hexadecanoyl, iso-C17)  (cytosol)
   Genes: OIE_RS09500

92. glycerol-3-phosphate cytidylyltransferase, EC 2.7.7.39
   CTP + Glycerol 3-phosphate + H+ → CDPglycerol + Diphosphate  (cytosol)
   Genes: OIE_RS07105

93. Glycerol-3-Phosphate Dehydrogenase (NAD), EC 1.1.1.94
   Glycerol 3-phosphate + NAD+ ⇌ Dihydroxyacetone phosphate + H+ + NADH  (cytosol)
   Genes: OIE_RS16905 or OIE_RS09665

94. glycerol-3-phosphate dehydrogenase (NADP), EC 1.1.1.94
   Glycerol 3-phosphate + NADP+ → Dihydroxyacetone phosphate + H+ + NADPH  (cytosol)
   Genes: OIE_RS16905 or OIE_RS09665

95. glycerol 3 phosphate oxidase, EC 1.1.3.21
   Glycerol 3-phosphate + O2 → Dihydroxyacetone phosphate + Hydrogen peroxide  (cytosol)
   Genes: OIE_RS16300

96. Phosphatidylserine syntase (n-C18:0), EC 2.7.8.8
   CDP-1,2-dioctadecanoylglycerol + L-serine → CMP + H+ + phosphatidylserine (dioctadecanoyl, n-C18:0)  (cytosol)

97. Phosphatidylserine decarboxylase (n-C18:0), EC 4.1.1.65
   H+ + phosphatidylserine (dioctadecanoyl, n-C18:0) → CO2 + phosphatidylethanolamine (dioctadecanoyl, n-C18:0)  (cytosol)

98. apolipoprotein N acyl transferase, EC 2.3.1.-
   Acetyl-CoA + H2O + 2,3,4,5-Tetrahydrodipicolinate ⇌ N Acetyl L 2 amino 6 oxopimelate + CoA  (cytosol)
   Genes: 1138901.3.967.peg

99. diacylglycerol kinase (n-C12:0), EC 2.7.1.107
   1,2-Diacyl-sn-glycerol (didodecanoyl, n-C12:0) + ATP → ADP + H+ + 1,2-didodecanoyl-sn-glycerol 3-phosphate  (cytosol)
   Genes: OIE_RS09500

100. diacylglycerol kinase (n-C14:0), EC 2.7.1.107
   1,2-Diacyl-sn-glycerol (ditetradecanoyl, n-C14:0) + ATP → ADP + H+ + 1,2-ditetradecanoyl-sn-glycerol 3-phosphate  (cytosol)
   Genes: OIE_RS09500

101. diacylglycerol kinase (n-C14:1), EC 2.7.1.107
   1,2-Diacyl-sn-glycerol (ditetradec-7-enoyl, n-C14:1) + ATP → ADP + H+ + 1,2-ditetradec-7-enoyl-sn-glycerol 3-phosphate  (cytosol)
   Genes: OIE_RS09500

102. diacylglycerol kinase (n-C16:0), EC 2.7.1.107
   1,2-Diacyl-sn-glycerol (dihexadecanoyl, n-C16:0) + ATP → ADP + H+ + 1,2-dihexadecanoyl-sn-glycerol 3-phosphate  (cytosol)
   Genes: OIE_RS09500

103. diacylglycerol kinase (n-C16:1), EC 2.7.1.107
   1,2-Diacyl-sn-glycerol (dihexadec-9-enoyl, n-C16:1) + ATP → ADP + H+ + 1,2-dihexadec-9-enoyl-sn-glycerol 3-phosphate  (cytosol)
   Genes: OIE_RS09500

104. diacylglycerol kinase (n-C18:0), EC 2.7.1.107
   1,2-Diacyl-sn-glycerol (dioctadecanoyl, n-C18:0) + ATP → ADP + H+ + 1,2-dioctadecanoyl-sn-glycerol 3-phosphate  (cytosol)
   Genes: OIE_RS09500

105. diacylglycerol kinase (n-C18:1), EC 2.7.1.107
   1,2-Diacyl-sn-glycerol (dioctadec-11-enoyl, n-C18:1) + ATP → ADP + H+ + 1,2-dioctadec-11-enoyl-sn-glycerol 3-phosphate  (cytosol)
   Genes: OIE_RS09500

106. Glycerophosphodiester Phosphodiesterase (Glycerophosphocholine), EC 3.1.4.2, 3.1.4.46
   sn-Glycero-3-phosphocholine + H2O → Choline + Glycerol 3-phosphate + H+  (cytosol)
   Genes: OIE_RS20330 or OIE_RS08900

107. Glycerophosphodiester phosphodiesterase (Glycerophosphoethanolamine), EC 3.1.4.46
   sn-Glycero-3-phosphoethanolamine + H2O → Ethanolamine + Glycerol 3-phosphate + H+  (cytosol)
   Genes: OIE_RS20330 or OIE_RS08900

108. Glycerophosphodiester phosphodiesterase (Glycerophosphoglycerol), EC 3.1.4.46
   Glycerophosphoglycerol + H2O → Glycerol 3-phosphate + Glycerol + H+  (cytosol)
   Genes: OIE_RS08900 or OIE_RS20330

109. anteisopentadecanoyl-Diacylglycerol kinase, EC 2.7.1.107
   1,2-Dianteisopentadecanoyl-sn-glycerol + ATP → ADP + H+ + 1,2-dianteisopentadecanoyl-sn-glycerol 3-phosphate (12-methyl-tetradecanoyl, anteiso-C15)  (cytosol)
   Genes: OIE_RS09500

110. isohexadecanoyl-Diacylglycerol kinase, EC 2.7.1.107
   1,2-Diisohexadecanoyl-sn-glycerol + ATP → ADP + H+ + 1,2-diisohexadecanoyl-sn-glycerol 3-phosphate (14-methyl-pentadecanoyl, iso-C16)  (cytosol)
   Genes: OIE_RS09500

111. isopentadecanoyl-Diacylglycerol kinase, EC 2.7.1.107
   1,2-Diisopentadecanoyl-sn-glycerol + ATP → ADP + H+ + 1,2-diisopentadecanoyl-sn-glycerol 3-phosphate (13-methyl-tetradecanoyl, iso-C15)  (cytosol)
   Genes: OIE_RS09500

112. isotetradecanoyl-Diacylglycerol kinase, EC 2.7.1.107
   1,2-Diisotetradecanoyl-sn-glycerol + ATP → ADP + H+ + 1,2-diisotetradecanoyl-sn-glycerol 3-phosphate (12-methyl-tridecanoyl, iso-C14)  (cytosol)
   Genes: OIE_RS09500

Subsystem: Glycerophospholipid metabolism